Cardiolipin Biosynthesis CL(14:0/18:0/18:0/18:1(9Z)) (SMP0096693, PW097716)

Organism: Drosophila melanogaster
Category: Metabolic

Description
Cardiolipin (CL) is an important component of the inner mitochondrial membrane where it constitutes about 20% of the total lipid composition. It is essential for the optimal function of numerous enzymes that are involved in mitochondrial energy metabolism (Wikipedia). Cardiolipin biosynthesis occurs mainly in the mitochondria, but there also exists an alternative synthesis route for CDP-diacylglycerol that takes place in the endoplasmic reticulum. This second route may supplement this pathway. All membrane-localized enzymes are coloured dark green in the image. First, dihydroxyacetone phosphate (or glycerone phosphate) from glycolysis is used by the cytosolic enzyme glycerol-3-phosphate dehydrogenase [NAD(+)] to synthesize sn-glycerol 3-phosphate. Second, the mitochondrial outer membrane enzyme glycerol-3-phosphate acyltransferase esterifies an acyl-group to the sn-1 position of sn-glycerol 3-phosphate to form 1-acyl-sn-glycerol 3-phosphate (lysophosphatidic acid or LPA). Third, the enzyme 1-acyl-sn-glycerol-3-phosphate acyltransferase converts LPA into phosphatidic acid (PA or 1,2-diacyl-sn-glycerol 3-phosphate) by esterifying an acyl-group to the sn-2 position of the glycerol backbone. PA is then transferred to the inner mitochondrial membrane to continue cardiolipin synthesis. Fourth, magnesium-dependent phosphatidate cytidylyltransferase catalyzes the conversion of PA into CDP-diacylglycerol. Fifth, CDP-diacylglycerol--glycerol-3-phosphate 3-phosphatidyltransferase synthesizes phosphatidylglycerophosphate (PGP). Sixth, phosphatidylglycerophosphatase and protein-tyrosine phosphatase dephosphorylates PGP to form phosphatidylglycerol (PG). Last, cardiolipin synthase catalyzes the synthesis of cardiolipin by transferring a phosphatidyl group from a second CDP-diacylglycerol to PG. It requires a divalent metal cation cofactor.

Proteins
Phosphatidate cytidylyltransferase (CdsA-RA, B6IDT4); BcDNA.GH07066 (mino, Q9Y137); 1-acyl-sn-glycerol-3-phosphate acyltransferase (Agpat1, Q9VYJ4); Glycerol-3-phosphate dehydrogenase [NAD(+)], cytoplasmic (Gpdh, Q9VML0); CDP-diacylglycerol--glycerol-3-phosphate 3-phosphatidyltransferase (PL D, Q9VE36); Phosphatidylglycerophosphatase and protein-tyrosine phosphatase 1 (PTPMT1, Q9VCI6); Probable cardiolipin synthase (CMP-forming) (CLS, Q9VBN4)

Metabolites
CDP-DG(14:0/18:0); CDP-DG(18:0/18:1(9Z)); CL(14:0/18:0/18:0/18:1(9Z)); Coenzyme A; Cytidine monophosphate; Cytidine triphosphate; Dihydroxyacetone phosphate; Glycerol 3-phosphate; Hydrogen Ion; LPA(14:0/0:0); NAD; NADH; PA(14:0/18:0); PG(14:0/18:0); PGP(14:0/18:0); Phosphate; Pyrophosphate; Stearoyl-CoA; Tetradecanoyl-CoA; Water

Reactions and transport
1. NADH + Dihydroxyacetone phosphate + Hydrogen Ion => NAD + Glycerol 3-phosphate; enzyme: Glycerol-3-phosphate dehydrogenase [NAD(+)], cytoplasmic (Gpdh)
2. Tetradecanoyl-CoA + Glycerol 3-phosphate => Coenzyme A + LPA(14:0/0:0); enzyme: BcDNA.GH07066 (mino)
3. Stearoyl-CoA + LPA(14:0/0:0) => Coenzyme A + PA(14:0/18:0); enzyme: 1-acyl-sn-glycerol-3-phosphate acyltransferase (Agpat1)
4. Transport: PA(14:0/18:0) [Mitochondrial Outer Membrane] => PA(14:0/18:0) [Mitochondrial Inner Membrane]
5. Cytidine triphosphate + PA(14:0/18:0) => CDP-DG(14:0/18:0) + Pyrophosphate; enzyme: Phosphatidate cytidylyltransferase (CdsA-RA); EC 2.7.7.41
6. CDP-DG(14:0/18:0) + Glycerol 3-phosphate => Cytidine monophosphate + PGP(14:0/18:0); enzyme: CDP-diacylglycerol--glycerol-3-phosphate 3-phosphatidyltransferase (PL D); EC 2.7.8.5
7. Water + PGP(14:0/18:0) => PG(14:0/18:0) + Phosphate; enzyme: Phosphatidylglycerophosphatase and protein-tyrosine phosphatase 1 (PTPMT1)
8. CDP-DG(18:0/18:1(9Z)) + PG(14:0/18:0) => Cytidine monophosphate + CL(14:0/18:0/18:0/18:1(9Z)); enzyme: Probable cardiolipin synthase (CMP-forming) (CLS)

Linked pathways
Glycolysis via Dihydroxyacetone phosphate